1496.3081.PATRIC.KEGGprot.bhi (csbl/cdifficile_diet_interactions): Cyanoamino acid metabolism
Organism: an organism or community that the file does not name
5 reactions and 4 genes.
The model file names no subsystems; reactions are grouped by the subsystem or pathway that their identifiers have in BiGG, VMH, KEGG or MetaCyc, so a group may be only a fragment of its pathway.
Gene identifiers with a prefix, such as lrs:PX52LOC_04805, appear to be sequence matches in KEGG and can belong to other species.

1. alpha-Aminopropiononitrile aminohydrolase, EC 3.5.5.1
   alpha-Aminopropiononitrile + 2 H2O + H+ <=> NH3 + D-Alanine  (cytosol)
   Genes: lrs:PX52LOC_04805 or cdf:CD630_28420

2. gamma-Amino-gamma-cyanobutanoate aminohydrolase, EC 3.5.5.1
   4-Amino-4-cyanobutanoic acid + 2 H2O <=> D-Glutamate + NH3  (cytosol)
   Genes: lrs:PX52LOC_04805 or cdf:CD630_28420

3. (5-Glutamyl)-peptide:amino-acid 5-glutamyltransferase, EC 2.3.2.2
   L-3-Cyanoalanine + L-Glutamate <=> gamma-Glutamyl-beta-cyanoalanine + H2O  (cytosol)
   Genes: cdf:CD630_15340

4. (R)-Prunasin beta-D-glucohydrolase, EC 3.2.1.118
   H2O + (R)-Prunasin <=> Mandelonitrile + ALPHA-D-GLUCOSE  (cytosol)
   Genes: now:GBF35_11770

5. amygdalin beta-glucosidase, EC 3.2.1.117
   (R)-Prunasin + ALPHA-D-GLUCOSE <=> (R)-Amygdalin + H2O  (cytosol)
   Genes: now:GBF35_11770